Oxidative phosphorylation - Dechloromonas sp. TW-R-39-2
KEGG pathway dech00190
Organism: Dechloromonas sp. TW-R-39-2 (Prokaryotes > Bacteria > Betaproteobacteria > Dechloromonas)
Projected from a reference pathway through KEGG orthologs, so not all of it need apply to this organism.
Class: Metabolism > Energy metabolism

[Genes]
  GBK02_13450: NADH-quinone oxidoreductase subunit

[Modules complete in this genome]
  Cytochrome c oxidase, cbb3-type (M00156)
  Succinate dehydrogenase, prokaryotes (M00149)
  Cytochrome bc1 complex respiratory unit (M00151)
  F-type ATPase, prokaryotes and chloroplasts (M00157)
